AGORA2 Enterococcus faecalis UAA769: Propanoate metabolism
Organism: Enterococcus faecalis UAA769
4 reactions and 4 genes.

1. Acetoacetyl Coenzyme A:Acetate Coa-Transferase, EC 6.2.1.16
   Acetoacetate + ATP + Coenzyme A → Acetoacetyl-CoA + AMP + Diphosphate  (cytosol)
   Genes: unknown gene and SC7_RS04280

2. 2-Oxobutanoate formate lyase, EC 2.3.1.54
   2-Oxobutanoate + Coenzyme A → Formate + Propanoyl-CoA  (cytosol)
   Genes: SC7_RS10850

3. Phosphate acetyltransferase, EC 2.3.1.8
   hydrogenphosphate + Propanoyl-CoA → Coenzyme A + Propanoyl phosphate  (cytosol)
   Genes: SC7_RS07380

4. Propionate kinase, EC 2.7.2.1
   ADP + Propanoyl phosphate ⇌ ATP + Propionate  (cytosol)
   Genes: SC7_RS12485

Genes: SC7_RS04280, SC7_RS10850, SC7_RS12485, SC7_RS07380